Energy Metabolism in an organism or community that the file does not name
Subsystem of D2R18 (sirno/niche_expansion_data), a genome-scale metabolic model of an organism or community that the file does not name. It holds 5 reactions and 3 genes.
The model file names no subsystems; reactions are grouped by the subsystem or pathway that their identifiers have in BiGG, VMH, KEGG or MetaCyc, so a group may be only a fragment of its pathway.

1. Flavodoxin : nadp reductase
   2 Flavodoxin reduced + H+ + NADH + 2 NADP+ <-> 2 Flavodoxin semi oxidized + NAD+ + 2 NADPH  (cytosol)

2. Ferredoxin NADH linked hydrogenase
   3 H+ + NADH + Ferredoxin (reduced form 4:2) -> 2 H2 + NAD+ + Ferredoxin (oxidized form 4:2)  (cytosol)
   Genes: SEED_fig_6666666_289147_peg_2716

3. NADH dehydrogenase
   3 H+ [cytosol] + NADH [cytosol] + Ubiquinone [cytosol] -> NAD+ [cytosol] + 2 H+ [extracellular space] + Ubiquinol [cytosol]
   Genes: SEED_fig_6666666_289147_peg_2716

4. Menaquinone cytochrome oxidoreductase (periplasmic) 3 proton translocated / 2e-
   H+ [cytosol] + Menaquinol 8 [cytosol] + 2 Ferricytochrome c [cytosol] -> Menaquinone 8 [cytosol] + 3 H+ [periplasm] + 2 Ferrocytochrome C [cytosol]
   Genes: SEED_fig_6666666_289147_peg_2963

5. Formate Dehydrogenase (menaquinone-8) (periplasm) 2 protons, EC 1.2.2.1
   3 H+ [cytosol] + Menaquinone 8 [cytosol] + Formate [periplasm] -> Menaquinol 8 [cytosol] + CO2 [periplasm] + 2 H+ [periplasm]
   Genes: SEED_fig_6666666_289147_peg_348

Genes: SEED_fig_6666666_289147_peg_2963, SEED_fig_6666666_289147_peg_348, SEED_fig_6666666_289147_peg_2716